One subsystem of Alcanivorax-pacificus (paromita98/RECONSTRUCTION-OF-GENOME-SCALE-METABOLIC-MODEL), a genome-scale metabolic model of Isoalcanivorax pacificus: 60 reactions and 3 genes.

reaction | equation | compartment | EC | gene rule | PMID
Succinyl-CoA:acetyl-CoA C-acyltransferase | CoA + 3-Oxoadipyl-CoA => Acetyl-CoA + Succinyl-CoA | cytosol | 2.3.1.16 | - | -
acetyl-CoA:propanoyl-CoA 2-C-acetyltransferase | Acetyl-CoA + Propionyl-CoA <=> CoA + 2-Methylacetoacetyl-CoA | cytosol | 2.3.1.16 | - | -
butanoyl-CoA:acetyl-CoA C-butanoyltransferase | Acetyl-CoA + Butyryl-CoA <=> CoA + 3-Oxohexanoyl-CoA | cytosol | 2.3.1.16 | - | -
(S)-Hydroxyhexanoyl-CoA:NAD+ oxidoreductase | NAD + (S)-Hydroxyhexanoyl-CoA <=> H+ + NADH + 3-Oxohexanoyl-CoA | cytosol | 1.1.1.35 | NZ_CP004387_1_2463094_2461097 or NZ_CP004387_1_2848754_2850901 | -
Octanoyl-CoA:acetyl-CoA C-acyltransferase | Acetyl-CoA + Octanoyl-CoA <=> CoA + 3-Oxodecanoyl-CoA | cytosol | 2.3.1.16 | - | -
(S)-Hydroxydecanoyl-CoA:NAD+ oxidoreductase | NAD + (S)-Hydroxydecanoyl-CoA <=> H+ + NADH + 3-Oxodecanoyl-CoA | cytosol | 1.1.1.35 | NZ_CP004387_1_2463094_2461097 or NZ_CP004387_1_2848754_2850901 | -
myristoyl-CoA:acetylCoA C-myristoyltransferase | Acetyl-CoA + Myristoyl-CoA <=> CoA + 3-Oxopalmitoyl-CoA | cytosol | 2.3.1.16 | - | -
(S)-3-Hydroxyhexadecanoyl-CoA:NAD+ oxidoreductase | NAD + (S)-3-Hydroxyhexadecanoyl-CoA <=> H+ + NADH + 3-Oxopalmitoyl-CoA | cytosol | 1.1.1.35 | NZ_CP004387_1_2463094_2461097 or NZ_CP004387_1_2848754_2850901 | -
Decanoyl-CoA:acetyl-CoA C-acyltransferase | Acetyl-CoA + Decanoyl-CoA <=> CoA + 3-Oxododecanoyl-CoA | cytosol | 2.3.1.16 | - | -
(S)-3-Hydroxydodecanoyl-CoA:NAD+ oxidoreductase | NAD + (S)-3-Hydroxydodecanoyl-CoA <=> H+ + NADH + 3-Oxododecanoyl-CoA | cytosol | 1.1.1.35 | NZ_CP004387_1_2463094_2461097 or NZ_CP004387_1_2848754_2850901 | -
Hexanoyl-CoA:acetyl-CoA C-acyltransferase | Acetyl-CoA + Hexanoyl-CoA <=> CoA + 3-Oxooctanoyl-CoA | cytosol | 2.3.1.16 | - | -
(S)-Hydroxyoctanoyl-CoA:NAD+ oxidoreductase | NAD + (S)-Hydroxyoctanoyl-CoA <=> H+ + NADH + 3-Oxooctanoyl-CoA | cytosol | 1.1.1.35 | NZ_CP004387_1_2463094_2461097 or NZ_CP004387_1_2848754_2850901 | -
rxn03796 | CoA + Benzoyl acetyl-CoA <=> H+ + Acetyl-CoA + Benzoyl-CoA | cytosol | 2.3.1.16 | - | -
Acyl-CoA:acetyl-CoA C-acyltransferase | Acetyl-CoA + Acyl-CoA <=> CoA + 3-Oxoacyl-CoA | cytosol | 2.3.1.16 | - | -
(3S)-3-Hydroxyacyl-CoA:NAD+ oxidoreductase | NAD + (S)-3-Hydroxyacyl-CoA <=> H+ + NADH + 3-Oxoacyl-CoA | cytosol | 1.1.1.35 | NZ_CP004387_1_2463094_2461097 or NZ_CP004387_1_2848754_2850901 | -
Lauroyl-CoA:acetyl-CoA C-acyltransferase | Acetyl-CoA + Lauroyl-CoA <=> CoA + 3-Oxotetradecanoyl-CoA | cytosol | 2.3.1.16 | - | -
(S)-3-Hydroxytetradecanoyl-CoA:NAD+ oxidoreductase | H+ + NADH + 3-Oxotetradecanoyl-CoA => NAD + (S)-3-Hydroxytetradecanoyl-CoA | cytosol | 1.1.1.35 | NZ_CP004387_1_2463094_2461097 or NZ_CP004387_1_2848754_2850901 | -
(S)-3-Hydroxytetradecanoyl-CoA hydro-lyase | (S)-3-Hydroxytetradecanoyl-CoA <=> H2O + (2E)-Tetradecenoyl-CoA | cytosol | 4.2.1.17 | NZ_CP004387_1_2463094_2461097 or NZ_CP004387_1_2848754_2850901 | -
rxn07681 | Acetyl-CoA + OPC6-CoA <=> CoA + 3-Oxo-OPC8-CoA | cytosol | 2.3.1.16 | - | -
rxn07680 | NAD + 3-Hydroxy-OPC8-CoA <=> H+ + NADH + 3-Oxo-OPC8-CoA | cytosol | 1.1.1.35 | NZ_CP004387_1_2463094_2461097 or NZ_CP004387_1_2848754_2850901 | -
rxn07685 | Acetyl-CoA + OPC4-CoA <=> CoA + 3-Oxo-OPC6-CoA | cytosol | 2.3.1.16 | - | -
rxn07684 | NAD + 3-Hydroxy-OPC6-CoA <=> H+ + NADH + 3-Oxo-OPC6-CoA | cytosol | 1.1.1.35 | NZ_CP004387_1_2463094_2461097 or NZ_CP004387_1_2848754_2850901 | -
rxn07689 | Acetyl-CoA + (+)-7-Isojasmonic acid CoA <=> CoA + 3-Oxo-OPC4-CoA | cytosol | 2.3.1.16 | - | -
rxn07688 | NAD + 3-Hydroxy-OPC4-CoA <=> H+ + NADH + 3-Oxo-OPC4-CoA | cytosol | 1.1.1.35 | NZ_CP004387_1_2463094_2461097 or NZ_CP004387_1_2848754_2850901 | -
rxn07727 | Acetyl-CoA + (4Z,7Z,10Z,13Z,16Z,19Z)-Docosahexaenoyl-CoA <=> CoA + (6Z,9Z,12Z,15Z,18Z,21Z)-3-Oxotetracosahexa-6,9,12,15,18,21-enoyl-CoA | cytosol | 2.3.1.16 | - | -
rxn07743 | Acetyl-CoA + (4Z,7Z,10Z,13Z,16Z)-Docosapentaenoyl-CoA <=> CoA + (6Z,9Z,12Z,15Z,18Z)-3-Oxotetracosapenta-6,9,12,15,18-enoyl-CoA | cytosol | 2.3.1.16 | - | -
7-methyl-3-oxo-6-octenoyl-CoA:acetyl-CoA C-acyltransferase | CoA + 7-Methyl-3-oxo-6-octenoyl-CoA <=> Acetyl-CoA + 5-Methylhex-4-enoyl-CoA | cytosol | 2.3.1.16 | - | -
3-methylcrotonyl-CoA:acetyl-CoA C-acyltransferase | CoA + 5-Methyl-3-oxo-4-hexenoyl-CoA <=> H+ + Acetyl-CoA + Dimethylacryloyl-CoA | cytosol | 2.3.1.16 | - | -
3-Hydroxyisopentyl-CoA hydro-lyase | 3-Hydroxyisovaleryl-CoA <=> H2O + H+ + Dimethylacryloyl-CoA | cytosol | 4.2.1.17 | NZ_CP004387_1_2463094_2461097 or NZ_CP004387_1_2848754_2850901 | -
(S)-3-Hydroxybutanoyl-CoA:NAD+ oxidoreductase | NAD + (S)-3-Hydroxybutyryl-CoA <=> H+ + NADH + Acetoacetyl-CoA | cytosol | 1.1.1.35 | NZ_CP004387_1_2463094_2461097 or NZ_CP004387_1_2848754_2850901 | -
3-Hydroxypropionyl-CoA hydro-lyase | 3-Hydroxypropanoyl-CoA <=> H2O + Acrylyl-CoA | cytosol | 4.2.1.17 | NZ_CP004387_1_2463094_2461097 or NZ_CP004387_1_2848754_2850901 | -
(S)-3-Hydroxydodecanoyl-CoA hydro-lyase | (S)-3-Hydroxydodecanoyl-CoA <=> H2O + (2E)-Dodecenoyl-CoA | cytosol | 4.2.1.17 | NZ_CP004387_1_2463094_2461097 or NZ_CP004387_1_2848754_2850901 | -
(2S,3S)-3-Hydroxy-2-methylbutanoyl-CoA hydro-liase | 2-methyl-3-hydroxy-butyryl-CoA <=> H2O + Tiglyl-CoA | cytosol | 4.2.1.17 | NZ_CP004387_1_2463094_2461097 or NZ_CP004387_1_2848754_2850901 | -
Enoyl-CoA-hydratase-1 | H2O + H+ + Tiglyl-CoA <=> 3-Hydroxy-2-methyl-butyryl-CoA | cytosol | 4.2.1.17 | NZ_CP004387_1_2463094_2461097 or NZ_CP004387_1_2848754_2850901 | -
(S)-3-Hydroxyisobutyryl-CoA hydro-lyase | H2O + Methacrylyl-CoA <=> (S)-3-Hydroxyisobutyryl-CoA | cytosol | 4.2.1.17 | NZ_CP004387_1_2463094_2461097 or NZ_CP004387_1_2848754_2850901 | -
(S)-3-Hydroxyhexadecanoyl-CoA hydro-lyase | (S)-3-Hydroxyhexadecanoyl-CoA <=> H2O + (2E)-Hexadecenoyl-CoA | cytosol | 4.2.1.17 | NZ_CP004387_1_2463094_2461097 or NZ_CP004387_1_2848754_2850901 | -
(S)-Hydroxydecanoyl-CoA hydro-lyase | (S)-Hydroxydecanoyl-CoA <=> H2O + (2E)-Decenoyl-CoA | cytosol | 4.2.1.17 | NZ_CP004387_1_2463094_2461097 or NZ_CP004387_1_2848754_2850901 | -
(S)-Hydroxyoctanoyl-CoA hydro-lyase | (S)-Hydroxyoctanoyl-CoA <=> H2O + (2E)-Octenoyl-CoA | cytosol | 4.2.1.17 | NZ_CP004387_1_2463094_2461097 or NZ_CP004387_1_2848754_2850901 | -
(S)-Hydroxyhexanoyl-CoA hydro-lyase | (S)-Hydroxyhexanoyl-CoA <=> H2O + (2E)-Hexenoyl-CoA | cytosol | 4.2.1.17 | NZ_CP004387_1_2463094_2461097 or NZ_CP004387_1_2848754_2850901 | -
3alpha,7alpha,24-trihydroxy-5beta-cholestanoyl-CoA:NAD+ oxidoreductase | NAD + 3alpha,7alpha,24-Trihydroxy-5beta-cholestanoyl-CoA <=> H+ + NADH + 3alpha,7alpha-Dihydroxy-5beta-24-oxocholestanoyl-CoA | cytosol | 1.1.1.35 | NZ_CP004387_1_2463094_2461097 or NZ_CP004387_1_2848754_2850901 | -
acetyl-CoA C-acyltransferase, putative / 3-ketoacyl-CoA thiolase, putative | CoA + 3alpha,7alpha-Dihydroxy-5beta-24-oxocholestanoyl-CoA => Propionyl-CoA + Chenodeoxyglycocholoyl-CoA | cytosol | 2.3.1.16 | - | -
3alpha,7alpha,12alpha,24-tetrahydroxy-5beta-cholestanoyl-CoA:NAD+ oxidoreductase | NAD + 3alpha,7alpha,12alpha,24-Tetrahydroxy-5beta-cholestanoyl-CoA <=> H+ + NADH + 3alpha,7alpha,12alpha-Trihydroxy-5beta-24-oxocholestanoyl-CoA | cytosol | 1.1.1.35 | NZ_CP004387_1_2463094_2461097 or NZ_CP004387_1_2848754_2850901 | -
3alpha,7alpha,12alpha,24-tetrahydroxy-5beta-cholestanoyl-CoA:NAD+ oxidoreductase | NAD + (24R,25R)-3alpha,7alpha,12alpha,24-Tetrahydroxy-5beta-cholestan-26- oyl-CoA <=> H+ + NADH + 3alpha,7alpha,12alpha-Trihydroxy-5beta-24-oxocholestanoyl-CoA | cytosol | 1.1.1.35 | NZ_CP004387_1_2463094_2461097 or NZ_CP004387_1_2848754_2850901 | -
(3S)-3-Hydroxyacyl-CoA:NAD+ oxidoreductase | NAD + (Hydroxymethylphenyl)succinyl-CoA <=> H+ + NADH + Benzoylsuccinyl-CoA | cytosol | 1.1.1.35 | NZ_CP004387_1_2463094_2461097 or NZ_CP004387_1_2848754_2850901 | -
cis-2-Methyl-5-isopropylhexa-2,5-dienoyl-CoA hydro-lyase | H2O + cis-2-Methyl-5-isopropylhexa-2,5-dienoyl-CoA <=> 3-Hydroxy-2,6-dimethyl-5-methylene-heptanoyl-CoA | cytosol | 4.2.1.17 | NZ_CP004387_1_2463094_2461097 or NZ_CP004387_1_2848754_2850901 | -
trans-2-Methyl-5-isopropylhexa-2,5-dienoyl-CoA hydro-lyase | H2O + trans-2-Methyl-5-isopropylhexa-2,5-dienoyl-CoA <=> 3-Hydroxy-2,6-dimethyl-5-methylene-heptanoyl-CoA | cytosol | 4.2.1.17 | NZ_CP004387_1_2463094_2461097 or NZ_CP004387_1_2848754_2850901 | -
(S)-3-hydroxyacyl-CoA:NAD+ oxidoreductase | H+ + NADH + 3-Oxoadipyl-CoA => NAD + (3S)-3-Hydroxyadipyl-CoA | cytosol | 1.1.1.35 | NZ_CP004387_1_2463094_2461097 or NZ_CP004387_1_2848754_2850901 | -
(3S)-3-hydroxyacyl-CoA hydro-lyase | H2O + 5-Carboxy-2-pentenoyl-CoA <=> H+ + (3S)-3-Hydroxyadipyl-CoA | cytosol | 4.2.1.17 | NZ_CP004387_1_2463094_2461097 or NZ_CP004387_1_2848754_2850901 | -
(3S)-3-Hydroxyacyl-CoA hydro-lyase | (S)-3-Hydroxyacyl-CoA <=> H2O + trans-2-Enoyl-CoA | cytosol | 4.2.1.17 | NZ_CP004387_1_2463094_2461097 or NZ_CP004387_1_2848754_2850901 | -
(3R)-3-Hydroxyacyl-CoA hydro-lyase | (R)-3-Hydroxyacyl-CoA <=> H2O + cis-2,3-Dehydroacyl-CoA | cytosol | 4.2.1.17 | NZ_CP004387_1_2463094_2461097 or NZ_CP004387_1_2848754_2850901 | -
rxn07679 | 3-Hydroxy-OPC8-CoA <=> H2O + trans-2-Enoyl-OPC8-CoA | cytosol | 4.2.1.17 | NZ_CP004387_1_2463094_2461097 or NZ_CP004387_1_2848754_2850901 | -
rxn07683 | 3-Hydroxy-OPC6-CoA <=> H2O + trans-2-Enoyl-OPC6-CoA | cytosol | 4.2.1.17 | NZ_CP004387_1_2463094_2461097 or NZ_CP004387_1_2848754_2850901 | -
rxn07687 | 3-Hydroxy-OPC4-CoA <=> H2O + trans-2-Enoyl-OPC4-CoA | cytosol | 4.2.1.17 | NZ_CP004387_1_2463094_2461097 or NZ_CP004387_1_2848754_2850901 | -
3-hydroxy-5-methylhex-4-enoyl-CoA hydro-lyase | H2O + (2E)-5-Methylhexa-2,4-dienoyl-CoA <=> 3-Hydroxy-5-methylhex-4-enoyl-CoA | cytosol | 4.2.1.17 | NZ_CP004387_1_2463094_2461097 or NZ_CP004387_1_2848754_2850901 | -
3-hydroxy-5-methylhex-4-enoyl-CoA:NAD+ oxidoreductase | NAD + 3-Hydroxy-5-methylhex-4-enoyl-CoA <=> H+ + NADH + 5-Methyl-3-oxo-4-hexenoyl-CoA | cytosol | 1.1.1.35 | NZ_CP004387_1_2463094_2461097 or NZ_CP004387_1_2848754_2850901 | -
3-hydroxyacyl-CoA dehydratase (3-hydroxyoctadecanoyl-CoA) | (S)-3-Hydroxyoctadecanoyl-CoA <=> H2O + (2E)-Octadecenoyl-CoA | cytosol | 4.2.1.17 | NZ_CP004387_1_2463094_2461097 or NZ_CP004387_1_2848754_2850901 | -
3-hydroxyacyl-CoA dehydrogenase (3-oxooctadecanoyl-CoA) | NAD + (S)-3-Hydroxyoctadecanoyl-CoA => H+ + NADH + 3-Oxostearoyl-CoA | cytosol | 1.1.1.35 | NZ_CP004387_1_2463094_2461097 or NZ_CP004387_1_2848754_2850901 | -
3-ketoacyl-CoA thiolase | CoA + 3-Oxostearoyl-CoA => H+ + Acetyl-CoA + Palmitoyl-CoA | cytosol | 2.3.1.16 | - | -
Enoyl-CoA hydratase | H2O + H+ + Methacrylyl-CoA <=> 3-Hydroxyisobutyryl-CoA | cytosol | 4.2.1.17 | NZ_CP004387_1_2463094_2461097 or NZ_CP004387_1_2848754_2850901 | -
3-Hydroxy-2-methylpropanoate:NAD+ oxidoreductase | NAD + (2R)-3-hydroxy-2-methylpropanoate <=> H+ + NADH + (2S)-2-methyl-3-oxopropanoate | cytosol | 1.1.1.35 | NZ_CP004387_1_2463094_2461097 or NZ_CP004387_1_2848754_2850901 or NZ_CP004387_1_2837937_2837059 | -

Genes: NZ_CP004387_1_2463094_2461097, NZ_CP004387_1_2848754_2850901, NZ_CP004387_1_2837937_2837059

Subsystem: benzoyl-CoA biosynthesis